filtered-Reactions.tbl (DriesClose/Validation-PaRMMoSaHN): L-arginine biosynthesis III (via N-acetyl-L-citrulline)
Organism: an organism or community that the file does not name
8 reactions and 8 genes.

- H2O + 2 ATP + L-Glutamine + H2CO3 => Phosphate + 2 H+ + 2 ADP + L-Glutamate + Carbamoylphosphate in the cytosol. hydrogen-carbonate:L-glutamine amido-ligase (ADP-forming, carbamate-phosphorylating) (EC 6.3.5.5, 2.7.2.9), encoded by KDHFCO_04675 and KDHFCO_05715. KEGG R00575; MetaNetX MNXR96485.
- L-Glutamate + Acetyl-CoA => H+ + CoA + N-Acetyl-L-glutamate in the cytosol. Acetyl-CoA:L-glutamate N-acetyltransferase (EC 2.3.1.1), encoded by KDHFCO_09130. KEGG R00259; MetaNetX MNXR95259.
- ATP + N-Acetyl-L-glutamate <=> ADP + n-acetylglutamyl-phosphate in the cytosol. ATP:N-acetyl-L-glutamate 5-phosphotransferase (EC 2.7.2.8), encoded by KDHFCO_09120. KEGG R02649; MetaNetX MNXR95256.
- Phosphate + NADP + 2-Acetamido-5-oxopentanoate <=> H+ + NADPH + n-acetylglutamyl-phosphate in the cytosol. N-acetyl-L-glutamate-5-semialdehyde:NADP+ 5-oxidoreductase (phosphrylating) (EC 1.2.1.38), encoded by KDHFCO_09135. KEGG R03443; MetaNetX MNXR95530.
- 2-Oxoglutarate + N-Acetylornithine <=> L-Glutamate + 2-Acetamido-5-oxopentanoate in the cytosol. N2-Acetyl-L-ornithine:2-oxoglutarate aminotransferase (EC 2.6.1.11, 2.6.1.69), encoded by KDHFCO_09125. KEGG R02283; MetaNetX MNXR95388.
- ATP + Citrulline + L-Aspartate => PPi + 2 H+ + AMP + L-Argininosuccinate in the cytosol. L-Citrulline:L-aspartate ligase (AMP-forming) (EC 6.3.4.5), encoded by KDHFCO_00740. MetaNetX MNXR95949.
- L-Argininosuccinate <=> L-Arginine + Fumarate in the cytosol. 2-(Nomega-L-arginino)succinate arginine-lyase (fumarate-forming) (EC 4.3.2.1), encoded by KDHFCO_00745. MetaNetX MNXR95948.
- 2 ATP + NH3 + H2CO3 => Phosphate + 2 H+ + 2 ADP + Carbamoylphosphate in the cytosol. rxn07456 (EC 6.3.5.5, 2.7.2.9), encoded by KDHFCO_04675 and KDHFCO_05715. KEGG R07641; MetaNetX MNXR96486.

Genes: KDHFCO_09130, KDHFCO_04675, KDHFCO_05715, KDHFCO_00745, KDHFCO_00740, KDHFCO_09125, KDHFCO_09120, KDHFCO_09135